A KEGG organism pathway
Organism: Lysinibacillus xylanilyticus (Prokaryotes > Bacteria > Bacilli > Lysinibacillus)
Projected from a reference pathway through KEGG orthologs, so not all of it need apply to this organism.
Only part of this genome's gene assignments is listed here.

[Reactions]
- (2S,4S)-4-Hydroxy-2,3,4,5-tetrahydrodipicolinate => 2,3,4,5-Tetrahydrodipicolinate. 2,3,4,5-Tetrahydrodipicolinate + NAD+ + H2O <=> (2S,4S)-4-Hydroxy-2,3,4,5-tetrahydrodipicolinate + NADH + H+ (R04198, EC 1.17.1.8). Catalysed by 4-hydroxy-tetrahydrodipicolinate reductase: dapB (ACQCPS_07545).
- (2S,4S)-4-Hydroxy-2,3,4,5-tetrahydrodipicolinate => 2,3,4,5-Tetrahydrodipicolinate. 2,3,4,5-Tetrahydrodipicolinate + NADP+ + H2O <=> (2S,4S)-4-Hydroxy-2,3,4,5-tetrahydrodipicolinate + NADPH + H+ (R04199, EC 1.17.1.8). Catalysed by 4-hydroxy-tetrahydrodipicolinate reductase: dapB.
- 2-Dehydro-3-deoxy-D-arabino-heptonate 7-phosphate => 3-Dehydroquinate. 2-Dehydro-3-deoxy-D-arabino-heptonate 7-phosphate <=> 3-Dehydroquinate + Orthophosphate (R03083, EC 4.2.3.4). Catalysed by 3-dehydroquinate synthase: aroB (ACQCPS_07470).
- 2-Phospho-D-glycerate <=> Phosphoenolpyruvate. 2-Phospho-D-glycerate <=> Phosphoenolpyruvate + H2O (R00658, EC 4.2.1.11). Catalysed by enolase 1/2/3: eno (ACQCPS_21915).
- Phosphoenolpyruvate => Pyruvate. ATP + Pyruvate <=> ADP + Phosphoenolpyruvate (R00200, EC 2.7.1.40). Catalysed by pyruvate kinase: pyk (ACQCPS_19735).
- L-Threonine => 2-Oxobutanoate. L-Threonine <=> 2-Oxobutanoate + Ammonia (R00996, EC 4.3.1.19). Catalysed by threonine dehydratase: ilvA (ACQCPS_02420).
- L-Methionine => S-Adenosyl-L-methionine. Orthophosphate + Diphosphate + S-Adenosyl-L-methionine <=> ATP + L-Methionine + H2O (R00177, EC 2.5.1.6). Catalysed by S-adenosylmethionine synthetase: metK (ACQCPS_12290), metK (ACQCPS_20300).
- S-Adenosyl-L-homocysteine => S-Ribosyl-L-homocysteine. S-Adenosyl-L-homocysteine + H2O <=> S-Ribosyl-L-homocysteine + Adenine (R00194, EC 3.2.2.9). Catalysed by adenosylhomocysteine nucleosidase: mtnN (ACQCPS_18315).
- Phenylpyruvate => L-Phenylalanine. L-Phenylalanine + 2-Oxoglutarate <=> Phenylpyruvate + L-Glutamate (R00694, EC 2.6.1.9). Catalysed by histidinol-phosphate aminotransferase: hisC (ACQCPS_07480).
- 3-(4-Hydroxyphenyl)pyruvate => L-Tyrosine. L-Tyrosine + 2-Oxoglutarate <=> 3-(4-Hydroxyphenyl)pyruvate + L-Glutamate (R00734, EC 2.6.1.9). Catalysed by histidinol-phosphate aminotransferase: hisC.
- Isocitrate => 2-Oxoglutarate. Isocitrate + NADP+ <=> 2-Oxoglutarate + CO2 + NADPH + H+ (R00267, EC 1.1.1.42). Catalysed by isocitrate dehydrogenase: icd (ACQCPS_19715).
- 3-(Imidazol-4-yl)-2-oxopropyl phosphate => L-Histidinol phosphate. L-Histidinol phosphate + 2-Oxoglutarate <=> 3-(Imidazol-4-yl)-2-oxopropyl phosphate + L-Glutamate (R03243, EC 2.6.1.9). Catalysed by histidinol-phosphate aminotransferase: hisC.
- Pyruvate => Oxaloacetate. ATP + Pyruvate + HCO3- <=> ADP + Orthophosphate + Oxaloacetate (R00344, EC 6.4.1.1). Catalysed by pyruvate carboxylase: pyc (ACQCPS_04385).
- L-Serine => Pyruvate. L-Serine <=> Pyruvate + Ammonia (R00220, EC 4.3.1.19). Catalysed by threonine dehydratase: ilvA.

The pathway described above: Biosynthesis of amino acids - Lysinibacillus xylanilyticus
KEGG pathway lxn01230
Class: Pathway map
